Fatty acid oxidation in Enterococcus faecalis B1874
Subsystem of AGORA2 Enterococcus faecalis B1874, a genome-scale metabolic model of Enterococcus faecalis B1874, version 2.01. It holds 3 reactions and 5 genes.

- Acetyl-CoA + ATP + Bicarbonate => ADP + H+ + Malonyl-CoA + phosphate in the cytosol. Acetyl Coenzyme A Carboxylase (EC 6.4.1.2), encoded by S9O_RS04205. Rhea 11311; KEGG R00742; MetaNetX MNXR95219.
- acyl carrier protein + Malonyl-CoA <=> CoA + Malonyl-[acyl-carrier protein] in the cytosol. Malonyl Coenzyme A-Acp Transacylase (EC 2.3.1.85), encoded by S9O_RS17590. MetaNetX MNXR35619.
- acyl carrier protein + Acetyl-CoA <=> Acetyl-ACP + CoA in the cytosol. Acetyl Coenzyme A Acp Transacylase (EC 2.3.1.38), encoded by S9O_RS17605 and (S9O_RS17580 or S9O_RS05665). MetaNetX MNXR35617.

Genes: S9O_RS04205, S9O_RS17605, S9O_RS17580, S9O_RS05665, S9O_RS17590